OptFlux repository model iMB745: Nucleotide Metabolism
Organism: Methanosarcina acetivorans C2A
7 reactions and 5 genes.
The model file names no subsystems; reactions are grouped by the subsystem or pathway that their identifiers have in BiGG, VMH, KEGG or MetaCyc, so a group may be only a fragment of its pathway.

1. Adenylate kinase (Inorganic triphosphate), EC 2.7.4.3
   amp + pppi ⇌ adp + ppi  (cytoplasm)
   Genes: MA_RS05715 [MA1096]

2. CTP synthase  NH3, EC 6.3.4.2
   atp + nh4 + utp → adp + ctp + 2 h + pi  (cytoplasm)
   Genes: pyrG [MA3279]

3. DHORD7
   dhor-S + f420-2 + h ⇌ f420-2h2 + orot  (cytoplasm)
   Genes: MA_RS03060 [MA0583] and MA_RS03065 [MA0584]

4. NTP2
   datp + h2o → dadp + h + pi  (cytoplasm)
   Genes: MA_RS19310 [MA3706]

5. NTP6, EC 3.6.1.15
   dctp + h2o → dcdp + h + pi  (cytoplasm)
   Genes: MA_RS19310 [MA3706]

6. NTP8, EC 3.6.1.15, 3.6.1.39
   dutp + h2o → dudp + h + pi  (cytoplasm)
   Genes: MA_RS19310 [MA3706]

7. DTTP nucleotidohydrolase, EC 3.6.1.39, 3.6.1.5
   dttp + h2o → dtdp + h + pi  (cytoplasm)
   Genes: MA_RS19310 [MA3706]

Genes: MA_RS05715, pyrG, MA_RS03060, MA_RS03065, MA_RS19310